One subsystem of Path2Models BMID000000140443, a genome-scale metabolic model of Streptococcus pneumoniae serotype 4 (strain ATCC BAA-334 / TIGR4): 4 reactions and 4 genes.
The model assigns no subsystems; reactions are grouped by the KEGG pathway of their KEGG reaction, so a group may be only a fragment of its pathway. Arrows are two-way because the pipeline did not curate directions.

1. ATP:D-glucose 6-phosphotransferase, EC 2.7.1.1, 2.7.1.2
   H(+) + beta-D-glucose 6-phosphate(2-) + ADP <-> ATP + D-glucopyranose  (intracellular)
   Genes: SP_0668

2. alpha-D-Glucose 1-phosphate 1,6-phosphomutase, EC 5.4.2.2, 5.4.2.5
   beta-D-glucose 6-phosphate(2-) <-> alpha-D-glucose 1-phosphate(2-)  (intracellular)
   Genes: SP_1498

3. 1D-myo-inositol-3-phosphate lyase (isomerizing), EC 5.5.1.4
   beta-D-glucose 6-phosphate(2-) <-> 1D-myo-inositol 3-phosphate(2-)  (intracellular)

4. 1D-myo-Inositol 3-phosphate phosphohydrolase, EC 3.1.3.25
   H2O + 1D-myo-inositol 3-phosphate(2-) <-> myo-inositol + phosphate  (intracellular)
   Genes: SP_1403 or MetaCyc_GHGN_1409_MONOMER

Genes: SP_0668, SP_1403, MetaCyc_GHGN_1409_MONOMER, SP_1498

Subsystem: Streptomycin biosynthesis